Transport in Helicobacter pylori oki828
Subsystem of 1382926.3 (emmamglass/Bacterial_Pathogens_GENRE_Database), a genome-scale metabolic model of Helicobacter pylori oki828. It holds 46 reactions.
The model file names no subsystems; reactions are grouped by the subsystem or pathway that their identifiers have in BiGG, VMH, KEGG or MetaCyc, so a group may be only a fragment of its pathway.

reaction | equation | compartment | EC | gene rule | PMID
rxn33815_c: - | CoproporphyrinogenIII [extracellular] <-> CoproporphyrinogenIII [cytosol] | several | - | - | -
rxn13724_c: Manganese oxide reductase | 2 H+ [extracellular] + methymenaquinol 7 [extracellular] + Manganese(IV) oxide [extracellular] <-> Mn2+ [cytosol] + methylmenaquinone 7 [cytosol] + 2 H2O [cytosol] | several | - | - | -
rxn08947_c: manganese transport in via permease (no H+) | Mn2+ [extracellular] <-> Mn2+ [cytosol] | several | - | - | -
rxn13734_c: Nitrite Reductase | H+ [extracellular] + Nitrite [extracellular] + 3 methymenaquinol 7 [extracellular] <-> 2 H2O [cytosol] + NH3 [cytosol] + 3 methylmenaquinone 7 [cytosol] | several | 1.7.2.2 | - | -
rxn13752_c: Tetrathionate Reductase | Tetrathionate [extracellular] + methymenaquinol 7 [extracellular] <-> 2 H2S2O3 [cytosol] + methylmenaquinone 7 [cytosol] | several | - | - | -
rxn30534_c: Tetrathionate Reductase | Ubiquinol-8 [extracellular] + Tetrathionate [extracellular] <-> 2 H2S2O3 [cytosol] + Ubiquinone-8 [cytosol] | several | - | - | -
rxn13746_c: Sulfite Reductase (methylmenaquinone) | Sulfite [extracellular] + 3 methymenaquinol 7 [extracellular] <-> 3 H2O [cytosol] + H2S [cytosol] + 3 methylmenaquinone 7 [cytosol] | several | - | - | -
rxn13679_c: Co(III) Reductase: S. oneidensis | methymenaquinol 7 [extracellular] + 2 Co3+ [extracellular] <-> 2 H+ [cytosol] + 2 Co2+ [cytosol] + methylmenaquinone 7 [cytosol] | several | - | - | -
rxn08241_c: cobalt (Co+2) transport via diffusion (extracellular to periplasm) | Co2+ [extracellular] <-> Co2+ [cytosol] | several | - | - | -
rxn41398_c: electrogenic potassium:proton antiport | 2 H+ [extracellular] + K+ [extracellular] <-> 2 H+ [cytosol] + K+ [cytosol] | several | - | - | -
rxn09640_c: Squalene-2,3-epoxide endoplamic reticular transport | Squalene 2,3-oxide [extracellular] <-> Squalene 2,3-oxide [cytosol] | several | - | - | -
rxn08999_c: nitrite transport via diffusion (extracellular to periplasm) | Nitrite [extracellular] <-> Nitrite [cytosol] | several | - | - | -
rxn30277_c: Dipeptide transport (gly-asn) | gly-L-asn [extracellular] <-> gly-L-asn [cytosol] | several | - | - | -
rxn08185_c: calcium (Ca+2) transport out via proton antiport (periplasm) | Ca2+ [extracellular] + H+ [extracellular] <-> Ca2+ [cytosol] + H+ [cytosol] | several | 2.A.19.-.- | - | -
rxn13121_c: Transport of dethiobiotin, mitochondrial | Dethiobiotin [extracellular] <-> Dethiobiotin [cytosol] | several | - | - | -
rxn45866_c: ADP:ATP exchange | Phosphate [extracellular] <-> ATP [cytosol] + ADP [cytosol] + Phosphate [cytosol] | several | - | - | -
rxn31585_c: Light_rxn_2 | 3 ADP [cytosol] + 3 Phosphate [extracellular] + 14 H+ [extracellular] <-> 3 H2O [cytosol] + 3 ATP [cytosol] + 11 H+ [cytosol] | several | - | - | -
rxn44825_c: Cotransport of L-histidine and H+ | 2 L-Histidine [extracellular] + 2 H+ [extracellular] <-> 2 H+ [cytosol] + 2 L-Histidine [cytosol] | several | - | - | -
rxn11327_c: rxn11327 | Histidine [extracellular] + H+ [extracellular] <-> H+ [cytosol] + L-Histidine [cytosol] | several | - | - | -
rxn13689_c: cytochrome-c reductase (ubiquinol8: 4 protons translocated) | 2 Cytochrome c3+ [extracellular] + 2 H+ [extracellular] + Ubiquinol-8 [extracellular] <-> 4 H+ [cytosol] + 2 Cytochrome c2+ [cytosol] + Ubiquinone-8 [cytosol] | several | 1.10.2.2 | - | -
rxn13664_c: L-Aspartate Oxidase | H2O [extracellular] + Sulfite [extracellular] + 2 Cytochrome c3+ [extracellular] <-> Sulfate [cytosol] + 3 H+ [cytosol] + 2 Cytochrome c2+ [cytosol] | several | - | - | -
rxn30281_c: Dipeptide transport (met-ala) | L-met-L-ala [extracellular] <-> L-met-L-ala [cytosol] | several | - | - | -
rxn13096_c: Mitochondrial thiamine pyrophosphate carrier 1 | TPP [extracellular] <-> TPP [cytosol] | several | - | - | -
rxn08921_c: magnesium (Mg+2) transport in/out via proton antiport (periplasm) | 2 H+ [extracellular] + Mg [extracellular] <-> 2 H+ [cytosol] + Mg [cytosol] | several | - | - | -
rxn08233_c: Chloride/Proton Antiport | 2 Cl- [extracellular] + H+ [extracellular] <-> H+ [cytosol] + 2 Cl- [cytosol] | several | - | - | -
rxn11317_c: 3Mop Reversible Trasport | 3MOP [extracellular] <-> 3MOP [cytosol] | several | - | - | -
rxn05663_c: Trans-Rxnbwi-115637.Ce.Maizeexp.Trp_Trp | L-Tryptophan [extracellular] + H+ [extracellular] <-> L-Tryptophan [cytosol] + H+ [cytosol] | several | 2.A.3.1.- | - | -
rxn47471_c: Cotransport of L-methionine and H+ | 2 L-Methionine [extracellular] + 2 H+ [extracellular] <-> 2 L-Methionine [cytosol] + 2 H+ [cytosol] | several | - | - | -
rxn40745_c: Cotransport of L-phenylalanine and H+ | 2 L-Phenylalanine [extracellular] + 2 H+ [extracellular] <-> 2 L-Phenylalanine [cytosol] + 2 H+ [cytosol] | several | - | - | -
rxn27379_c: sodium independent glutamine/arginine exchange | L-Arginine [extracellular] + L-Glutamine [extracellular] <-> L-Arginine [cytosol] + L-Glutamine [cytosol] | several | - | - | -
rxn05301_c: Trans-Rxnbwi-115637.Ce.Maizeexp.Tyr_Tyr | L-Tyrosine [extracellular] + H+ [extracellular] <-> H+ [cytosol] + L-Tyrosine [cytosol] | several | 2.A.3.1.- | - | -
rxn05468_c: Trans-Rxnavi-26568.Ce | O2 [extracellular] <-> O2 [cytosol] | several | - | - | -
rxn09865_c: aspartate-glutamate peroxisomal shuttle | L-Glutamate [extracellular] + L-Aspartate [extracellular] <-> L-Glutamate [cytosol] + L-Aspartate [cytosol] | several | - | - | -
rxn05242_c: L-Valine Transport In Via Sodium Symport | L-Valine [extracellular] + Na+ [extracellular] <-> L-Valine [cytosol] + Na+ [cytosol] | several | - | - | -
rxn09193_c: L-proline transport via diffusion (extracellular to periplasm) | L-Proline [extracellular] <-> L-Proline [cytosol] | several | - | - | -
rxn05300_c: Trans-Rxnbwi-115637.Ce.Maizeexp.Thr_Thr | H+ [extracellular] + L-Threonine [extracellular] <-> H+ [cytosol] + L-Threonine [cytosol] | several | - | - | -
rxn34424_c: Ferric Iron Updtake (Oxidizing), Plasma Membrane | O2 [extracellular] + 4 H+ [extracellular] + 4 Fe2+ [extracellular] <-> 2 H2O [cytosol] + 4 fe3 [cytosol] | several | - | - | -
rxn42988_c: Cotransport of L-serine and H+ | 2 L-Serine [extracellular] + 2 H+ [extracellular] <-> 2 L-Serine [cytosol] + 2 H+ [cytosol] | several | - | - | -
rxn05508_c: Trans-Rxnbwi-115637.Ce.Maizeexp.Asn_Asn | H+ [extracellular] + L-Asparagine [extracellular] <-> H+ [cytosol] + L-Asparagine [cytosol] | several | - | - | -
rxn42058_c: Cotransport of L-glycine and H+ | 2 Glycine [extracellular] + 2 H+ [extracellular] <-> 2 Glycine [cytosol] + 2 H+ [cytosol] | several | - | - | -
rxn46214_c: Cotransport of L-leucine and H+ | 2 H+ [extracellular] + 2 L-Leucine [extracellular] <-> 2 H+ [cytosol] + 2 L-Leucine [cytosol] | several | - | - | -
rxn08856_c: L-lysine transport via diffusion (extracellular to periplasm) | L-Lysine [extracellular] <-> L-Lysine [cytosol] | several | - | - | -
rxn05241_c: L-Isoleucine Transport In Via Sodium Symport | L-Isoleucine [extracellular] + Na+ [extracellular] <-> L-Isoleucine [cytosol] + Na+ [cytosol] | several | - | - | -
rxn47859_c: Cotransport of L-alanine and H+ | 2 L-Alanine [extracellular] + 2 H+ [extracellular] <-> 2 L-Alanine [cytosol] + 2 H+ [cytosol] | several | - | - | -
rxn47074_c: Cotransport of L-cysteine and H+ | 2 H+ [extracellular] + 2 L-Cysteine [extracellular] <-> 2 H+ [cytosol] + 2 L-Cysteine [cytosol] | several | - | - | -
rxn08612_c: D-glucose transport via PEP:Pyr PTS (periplasm) | D-Glucose [extracellular] + Phosphoenolpyruvate [cytosol] -> Pyruvate [cytosol] + D-glucose-6-phosphate [cytosol] | several | - | - | -